Aflatoxin biosynthesis in Moranella endobia (strain PCIT)
Subsystem of Path2Models BMID000000141540, a genome-scale metabolic model of Moranella endobia (strain PCIT). It holds 1 reaction and 4 genes.
The model assigns no subsystems; reactions are grouped by the KEGG pathway of their KEGG reaction, so a group may be only a fragment of its pathway. Arrows are two-way because the pipeline did not curate directions.

- H(+) + malonyl-CoA(5-) + ADP + phosphate ⇌ acetyl-CoA(4-) + ATP + bicarbonate in the intracellular. Acetyl-CoA:carbon-dioxide ligase (ADP-forming) (EC 6.4.1.2), encoded by MEPCIT_139 or MEPCIT_236 or MEPCIT_237 or MEPCIT_338.